Listeria grayi DSM 20601 (opencobra/cobratoolbox): CoA synthesis
Organism: Listeria grayi DSM 20601
10 reactions and 10 genes.

- apoprotein + Coenzyme A => acyl carrier protein + proton + adenosine 3,5-bismonophosphate(4-) in the cytosol. acyl-carrier protein synthase (EC 2.7.8.7), encoded by 525367.9.peg.910.
- 3-methyl-2-oxobutanoate + Water + 5,10-Methylenetetrahydrofolate => 2-Dehydropantoate + 5,6,7,8-Tetrahydrofolate in the cytosol. 3-methyl-2-oxobutanoate hydroxymethyltransferase (EC 2.1.2.11), encoded by 525367.9.peg.1739.
- 2-Dehydropantoate + proton + Nicotinamide adenine dinucleotide phosphate - reduced <=> Nicotinamide adenine dinucleotide phosphate + (R)-Pantoate in the cytosol. 2 dehydropantoate 2 reductase, encoded by 525367.9.peg.1624 or 525367.9.peg.1669.
- beta-alanine + ATP + (R)-Pantoate => AMP + proton + (R)-Pantothenate + Diphosphate in the cytosol. pantothenate synthase (EC 6.3.2.1), encoded by 525367.9.peg.1740.
- ATP + (R)-Pantothenate => D-4-Phosphopantothenate + ADP + proton in the cytosol. Pantothenate Kinase (EC 2.7.1.33), encoded by 525367.9.peg.2129 or 525367.9.peg.938.
- D-4-Phosphopantothenate + ATP + L-cysteine => N-((R)-4-Phosphopantothenoyl)-L-cysteine + AMP + proton + Diphosphate in the cytosol. Phosphopantothenate-Cysteine Ligase (EC 6.3.2, 6.3.2.5), encoded by 525367.9.peg.1073.
- N-((R)-4-Phosphopantothenoyl)-L-cysteine + proton => carbon dioxide + Pantetheine 4-phosphate in the cytosol. Phosphopantothenoylcysteine Decarboxylase (EC 4.1.1.36), encoded by 525367.9.peg.1073.
- ATP + proton + Pantetheine 4-phosphate => Dephospho-CoA + Diphosphate in the cytosol. Phosphopantetheine Adenylyltransferase (Ec 2.7.7.3), encoded by 525367.9.peg.1619.
- ATP + Dephospho-CoA => ADP + Coenzyme A + proton in the cytosol. Dephospho Coenzyme A Kinase (EC 2.7.1.24), encoded by 525367.9.peg.322.
- D-4-Phosphopantothenate + CTP + L-cysteine => N-((R)-4-Phosphopantothenoyl)-L-cysteine + CMP + proton + Diphosphate in the cytosol. (R)-4-Phosphopantothenate:L-Cysteine Ligase Ec:6.3.2.5, encoded by 525367.9.peg.1073.

Genes: 525367.9.peg.910, 525367.9.peg.322, 525367.9.peg.1624, 525367.9.peg.1669, 525367.9.peg.1739, 525367.9.peg.1740, 525367.9.peg.2129, 525367.9.peg.938, 525367.9.peg.1073, 525367.9.peg.1619